One subsystem of 1_base (AuReMe/MeneVal), a genome-scale metabolic model of an organism or community that the file does not name: 7 reactions and 7 genes.

- UDP-α-D-glucose + di-trans,octa-cis-undecaprenyl phosphate -> UMP + α-D-Glc-PP-Und in the cytosol. Putative colanic biosynthesis UDP-glucose lipid carrier transferase, encoded by c2572.
- α-D-Glc-PP-Und + GDP-β-L-fucose -> α-L-Fuc-(1->3)-α-D-Glc-PP-Und + GDP + H+ in the cytosol. Putative colanic acid biosynthesis glycosyl transferase wcaI, encoded by c2576.
- acetyl-CoA + α-L-Fuc-(1->3)-α-D-Glc-PP-Und -> 2/3-O-Ac-α-L-Fuc-(1→3)-α-D-Glc-PP-Und + CoA in the cytosol. Putative colanic acid biosynthesis acetyltransferase wcaF, encoded by c2580.
- GDP-β-L-fucose + 2/3-O-Ac-α-L-Fuc-(1→3)-α-D-Glc-PP-Und -> α-L-Fuc-(1→4)-2/3-O-Ac-α-L-Fuc-(1→3)-α-D-Glc-PP-Und + GDP + H+ in the cytosol. Putative colanic acid biosynthesis glycosyl transferase wcaE, encoded by c2581.
- UDP-α-D-galactose + α-L-Fuc-(1→4)-2/3-O-Ac-α-L-Fuc-(1→3)-α-D-Glc-PP-Und -> α-D-Gal-(1→3)-α-L-Fuc-(1→4)-2/3-O-Ac-α-L-Fuc-(1->3)-α-D-Glc-PP-Und + UDP + H+ in the cytosol. Putative colanic acid biosynthesis glycosyl transferase wcaC, encoded by c2583.
- acetyl-CoA + α-D-Gal-(1→3)-α-L-Fuc-(1→4)-2/3-O-Ac-α-L-Fuc-(1->3)-α-D-Glc-PP-Und -> 2-O-Ac-α-D-Gal-(1→3)-α-L-Fuc-(1→4)-2/3-O-Ac-α-L-Fuc-(1→3)-α-D-Glc-PP-Und + CoA in the cytosol. Putative colanic acid biosynthesis acetyltransferase wcaB, encoded by c2584.
- 4,6-pyr-α-D-Gal-(1→4)-β-D-GlcA-(1→3)-2-O-Ac-α-D-Gal-(1→3)-α-L-Fuc-(1→4)-3-O-Ac-α-L-Fuc-(1→3)-α-D-Glc-PP-Und [cytosol] + H+ [extracellular] -> 4,6-pyr-α-D-Gal-(1→4)-β-D-GlcA-(1→3)-2-O-Ac-α-D-Gal-(1→3)-α-L-Fuc-(1→4)-3-O-Ac-α-L-Fuc-(1→3)-α-D-Glc-PP-Und [extracellular] + H+ [cytosol]. RXN-22217, encoded by c2571.

Genes: c2572, c2571, c2576, c2580, c2581, c2583, c2584

Subsystem: colanic acid (Escherichia coli K12) biosynthesis